One subsystem of bin3.mdl (vicru93/Community-scale-metabolic-modelling-in-AD), a genome-scale metabolic model of an organism or community that the file does not name: 11 reactions and 10 genes.
The model file names no subsystems; reactions are grouped by the subsystem or pathway that their identifiers have in BiGG, VMH, KEGG or MetaCyc, so a group may be only a fragment of its pathway.

- 2-Oxoglutarate + L-Isoleucine <-> L-Glutamate + 3MOP in the cytosol. L-Isoleucine:2-oxoglutarate aminotransferase (EC 2.6.1.42), encoded by bin3_IDBA_re-assembly_contigs.fa_assembly.RAST.CDS.497 and bin3_IDBA_re-assembly_contigs.fa_assembly.RAST.CDS.497_mRNA. Rhea 24804; KEGG R02199; MetaNetX MNXR96228.
- 2-Oxoglutarate + L-Valine <-> L-Glutamate + 3-Methyl-2-oxobutanoate in the cytosol. L-Valine:2-oxoglutarate aminotransferase (EC 2.6.1.42, 2.6.1.6), encoded by bin3_IDBA_re-assembly_contigs.fa_assembly.RAST.CDS.497 and bin3_IDBA_re-assembly_contigs.fa_assembly.RAST.CDS.497_mRNA. Rhea 24816; KEGG R01214; MetaNetX MNXR96230.
- 2-Oxoglutarate + L-Leucine <-> L-Glutamate + 4MOP in the cytosol. L-Leucine:2-oxoglutarate aminotransferase (EC 2.6.1.6, 2.6.1.42, 2.6.1.67), encoded by bin3_IDBA_re-assembly_contigs.fa_assembly.RAST.CDS.497 and bin3_IDBA_re-assembly_contigs.fa_assembly.RAST.CDS.497_mRNA. Rhea 18324; KEGG R01090; MetaNetX MNXR96229.
- TPP + H+ + 4MOP -> CO2 + 3-Methyl-1-hydroxybutyl-TPP in the cytosol. rxn07432 (EC 1.2.4.4), encoded by bin3_IDBA_re-assembly_contigs.fa_assembly.RAST.CDS.1112 and bin3_IDBA_re-assembly_contigs.fa_assembly.RAST.CDS.1113 and bin3_IDBA_re-assembly_contigs.fa_assembly.RAST.CDS.1112_mRNA and bin3_IDBA_re-assembly_contigs.fa_assembly.RAST.CDS.1113_mRNA. KEGG R07601; MetaNetX MNXR101698, MNXR142261.
- Lipoamide + 3-Methyl-1-hydroxybutyl-TPP <-> TPP + S-(3-Methylbutanoyl)-dihydrolipoamide-E in the cytosol. rxn07433 (EC 1.2.4.4), encoded by bin3_IDBA_re-assembly_contigs.fa_assembly.RAST.CDS.1112 and bin3_IDBA_re-assembly_contigs.fa_assembly.RAST.CDS.1113 and bin3_IDBA_re-assembly_contigs.fa_assembly.RAST.CDS.1112_mRNA and bin3_IDBA_re-assembly_contigs.fa_assembly.RAST.CDS.1113_mRNA. KEGG R07602; MetaNetX MNXR111209, MNXR142262.
- Lipoamide + 2-Methyl-1-hydroxypropyl-TPP <-> TPP + S-(2-Methylpropionyl)-dihydrolipoamide in the cytosol. rxn07431 (EC 1.2.4.4), encoded by bin3_IDBA_re-assembly_contigs.fa_assembly.RAST.CDS.1112 and bin3_IDBA_re-assembly_contigs.fa_assembly.RAST.CDS.1113 and bin3_IDBA_re-assembly_contigs.fa_assembly.RAST.CDS.1112_mRNA and bin3_IDBA_re-assembly_contigs.fa_assembly.RAST.CDS.1113_mRNA. KEGG R07600; MetaNetX MNXR142260, MNXR111208.
- TPP + H+ + 3MOP -> CO2 + 2-Methyl-1-hydroxybutyl-TPP in the cytosol. rxn07434 (EC 1.2.4.4), encoded by bin3_IDBA_re-assembly_contigs.fa_assembly.RAST.CDS.1112 and bin3_IDBA_re-assembly_contigs.fa_assembly.RAST.CDS.1113 and bin3_IDBA_re-assembly_contigs.fa_assembly.RAST.CDS.1112_mRNA and bin3_IDBA_re-assembly_contigs.fa_assembly.RAST.CDS.1113_mRNA. KEGG R07603; MetaNetX MNXR101697, MNXR142263.
- Lipoamide + 2-Methyl-1-hydroxybutyl-TPP <-> TPP + S-(2-Methylbutanoyl)-dihydrolipoamide-E in the cytosol. rxn07435 (EC 1.2.4.4), encoded by bin3_IDBA_re-assembly_contigs.fa_assembly.RAST.CDS.1112 and bin3_IDBA_re-assembly_contigs.fa_assembly.RAST.CDS.1113 and bin3_IDBA_re-assembly_contigs.fa_assembly.RAST.CDS.1112_mRNA and bin3_IDBA_re-assembly_contigs.fa_assembly.RAST.CDS.1113_mRNA. KEGG R07604; MetaNetX MNXR111210, MNXR142264.
- TPP + H+ + 3-Methyl-2-oxobutanoate -> CO2 + 2-Methyl-1-hydroxypropyl-TPP in the cytosol. rxn07430 (EC 1.2.4.4), encoded by bin3_IDBA_re-assembly_contigs.fa_assembly.RAST.CDS.1112 and bin3_IDBA_re-assembly_contigs.fa_assembly.RAST.CDS.1113 and bin3_IDBA_re-assembly_contigs.fa_assembly.RAST.CDS.1112_mRNA and bin3_IDBA_re-assembly_contigs.fa_assembly.RAST.CDS.1113_mRNA. KEGG R07599; MetaNetX MNXR142259, MNXR101693.
- Succinyl-CoA -> L-methylmalonyl-CoA in the cytosol. (R)-Methylmalonyl-CoA CoA-carbonylmutase (EC 5.4.99.2), encoded by bin3_IDBA_re-assembly_contigs.fa_assembly.RAST.CDS.185 and bin3_IDBA_re-assembly_contigs.fa_assembly.RAST.CDS.185_mRNA. Rhea 22891; KEGG R00833; MetaNetX MNXR101661.
- L-methylmalonyl-CoA <-> D-methylmalonyl-CoA in the cytosol. Methylmalonyl-CoA epimerase (EC 5.1.99.1), encoded by bin3_IDBA_re-assembly_contigs.fa_assembly.RAST.CDS.207_mRNA and bin3_IDBA_re-assembly_contigs.fa_assembly.RAST.CDS.207. KEGG R02765; MetaNetX MNXR101657.

Subsystem: Valine, leucine and isoleucine degradation